One subsystem of Escherichia coli str. K-12 substr. MG1655 (brsynth/rpExtractSink), a genome-scale metabolic model of Escherichia coli K-12: 28 reactions and 33 genes.
The model file names no subsystems; reactions are grouped by the subsystem or pathway that their identifiers have in BiGG, VMH, KEGG or MetaCyc, so a group may be only a fragment of its pathway.

- 4-phospho-L-aspartate + ADP <=> ATP + L-aspartate in the cytoplasm. R1F73F81 (EC 2.7.2.4), encoded by AK1H_ECOLI or AK2H_ECOLI or AK3_ECOLI.
- H(+) + NADH + 3-hydroxypyruvate => D-glycerate + NAD(+) in the cytoplasm. R5B628301 (EC 1.1.1.26, 1.1.1.29, 1.1.1.81), encoded by GHRA_ECOLI or GHRB_ECOLI.
- D-glycerate + ATP => H(+) + 3-phospho-D-glycerate + ADP in the cytoplasm. R4ED37718 (EC 2.7.1.31), encoded by GLXK2_ECOLI.
- 3-phospho-D-glycerate <=> 2-phospho-D-glycerate in the cytoplasm. R435A649E (EC 5.4.2.11, 5.4.2.12), encoded by GPMA_ECOLI or GPMB_ECOLI or GPMI_ECOLI.
- 3-phospho-D-glycerate + NAD(+) => H(+) + NADH + 3-phosphonooxypyruvate in the cytoplasm. RD7E92D69 (EC 1.1.1.95), encoded by SERA_ECOLI.
- 3-phosphonooxypyruvate + L-glutamate => 2-oxoglutarate + O-phospho-L-serine in the cytoplasm. RB032AF38 (EC 2.6.1.52), encoded by SERC_ECOLI.
- H2O + O-phospho-L-serine => L-serine + phosphate in the cytoplasm. RD5D4BE96 (EC 3.1.3.3), encoded by SERB_ECOLI.
- L-serine + (1S,2R)-1-C-(indol-3-yl)glycerol 3-phosphate => H2O + D-glyceraldehyde 3-phosphate + L-tryptophan in the cytoplasm. R14957F70 (EC 4.2.1.20), encoded by TRPA_ECOLI and TRPB_ECOLI.
- L-serine => NH4(+) + pyruvate in the cytoplasm. R8B7D9DD0 (EC 4.3.1.15, 4.3.1.17, 4.3.1.19), encoded by SDHL_ECOLI or SDHM_ECOLI or TDCG_ECOLI or TNAA_ECOLI.
- D-glycerate + ATP => H(+) + 2-phospho-D-glycerate + ADP in the cytoplasm. RE5F8030E (EC 2.7.1.165, 2.7.1.31), encoded by GLXK1_ECOLI.
- H2O + betaine aldehyde + NAD(+) => 2 H(+) + NADH + betaine in the cytoplasm. R9F6FFF00 (EC 1.2.1.8), encoded by BETB_ECOLI.
- L-threonine + NAD(+) => H(+) + NADH + (2S)-2-amino-3-oxobutanoate in the cytoplasm. RCBAE738C (EC 1.1.1.103), encoded by TDH_ECOLI.
- H(+) + (2S)-2-amino-3-oxobutanoate => aminoacetone + CO2 in the cytoplasm. R18E86EAA (EC 1.1.1.381), spontaneous (no gene).
- aminoacetone + H2O + O2 => NH4(+) + H2O2 + 2-oxopropanal in the cytoplasm. R6128505 (EC 1.4.3.21, 1.4.3.4, 1.4.3.6), no gene assigned.
- (2S)-2-amino-3-oxobutanoate + CoA <=> acetyl-CoA + glycine in the cytoplasm. RACB5E6D6 (EC 2.3.1.29, 2.3.1.37), encoded by KBL_ECOLI.
- H(+) + (2S)-2-amino-3-oxobutanoate + NADPH <=> L-allo-threonine + NADP(+) in the cytoplasm. RC429C12A (EC 1.1.1.381), encoded by YDFG_ECOLI.
- L-allo-threonine => glycine + acetaldehyde in the cytoplasm. R1723CBEB (EC 4.1.2.48, 4.1.2.49, 4.1.2.5), encoded by GLYA_ECOLI or LTAE_ECOLI.
- H(+) + L-aspartate 4-semialdehyde + NADPH <=> L-homoserine + NADP(+) in the cytoplasm. R580F11A7 (EC 1.1.1.3), encoded by AK1H_ECOLI or AK2H_ECOLI.
- ATP + L-homoserine => H(+) + O-phosphonato-L-homoserine(2-) + ADP in the cytoplasm. RE3CAD578 (EC 2.7.1.39), encoded by KHSE_ECOLI.
- O-phosphonato-L-homoserine(2-) + H2O => L-threonine + phosphate in the cytoplasm. RF3AD9ECA (EC 4.2.3.1), encoded by THRC_ECOLI.
- L-threonine => glycine + acetaldehyde in the cytoplasm. R1E93863E (EC 4.1.2.48, 4.1.2.5), encoded by GLYA_ECOLI or LTAE_ECOLI.
- L-threonine => NH4(+) + 2-oxobutanoate in the cytoplasm. R32A68C5A (EC 4.3.1.19), encoded by ILVA_ECOLI or SDHL_ECOLI or SDHM_ECOLI or TDCB_ECOLI.
- H(+) + 4-phospho-L-aspartate + NADPH <=> L-aspartate 4-semialdehyde + NADP(+) + phosphate in the cytoplasm. RBA7B9632 (EC 1.2.1.11), encoded by DHAS_ECOLI.
- H2O + betaine aldehyde + NADP(+) => 2 H(+) + betaine + NADPH in the cytoplasm. RF4264E34 (EC 1.2.1.8), encoded by BETB_ECOLI.
- H(+) + 3-hydroxypyruvate + NADPH => D-glycerate + NADP(+) in the cytoplasm. R5E547493 (EC 1.1.1.79, 1.1.1.81), encoded by GHRA_ECOLI or GHRB_ECOLI.
- H2O + O-phospho-L-serine => L-serine + phosphate in the periplasmic space. RCF166331 (EC 3.1.3.3), encoded by APHA_ECOLI.
- H2O + sarcosine + O2 => H2O2 + glycine + formaldehyde in the cytoplasm. RD6795C13 (EC 1.5.3.1), encoded by MTOX_ECOLI.
- D-serine => NH4(+) + pyruvate in the cytoplasm. REAE0A1CD (EC 4.3.1.18), encoded by SDHD_ECOLI.

Subsystem: kegg:Glycine, serine and threonine metabolism